Lactobacillus nasuensis JCM 17158 (Tjmoutinho/Lactobacillus): Streptomycin biosynthesis
Organism: Lacticaseibacillus nasuensis JCM 17158
3 reactions and 3 genes.
The model file names no subsystems; reactions are grouped by the subsystem or pathway that their identifiers have in BiGG, VMH, KEGG or MetaCyc, so a group may be only a fragment of its pathway.

1. 1D-myo-Inositol 3-phosphate phosphohydrolase (rxn00883_c), EC 3.1.3.25
   H2O + Inositol 3-phosphate => Phosphate + L-Inositol  (cytosol)
   Genes: 1291734_._4_._peg_._1040

2. ATP:streptomycin 6-phosphotransferase (rxn01593_c), EC 2.7.1.72
   ATP + Streptomycin <=> ADP + Streptomycin 6-phosphate  (cytosol)
   Genes: 1291734_._4_._peg_._2074

3. ATP:D-glucose 6-phosphotransferase (rxn00216_c), EC 2.7.1.1, 2.7.1.2
   ATP + D-Glucose <=> ADP + H+ + D-glucose-6-phosphate  (cytosol)
   Genes: 1291734_._4_._peg_._1105

Genes: 1291734_._4_._peg_._1040, 1291734_._4_._peg_._2074, 1291734_._4_._peg_._1105